# Toluene degradation - Salmonella enterica subsp. enterica serovar Enteritidis EC20090531
KEGG pathway senq00623
Organism: Salmonella enterica subsp. enterica serovar Enteritidis EC20090531 (Prokaryotes > Bacteria > Enterobacteria > Salmonella)
The steps and any description are KEGG's general ones. This genome's genes are matched to them by orthology.
Class: Metabolism > Xenobiotics biodegradation and metabolism

[Reactions]
* 3-Chloro-2-methyldienelactone => 3-Chloro-2-methylmaleylacetate. 3-Chloro-2-methyldienelactone + H2O <=> 3-Chloro-2-methylmaleylacetate (R09220, EC 3.1.1.45). Catalysed by carboxymethylenebutenolidase: AU40_21710.
* 2-Chloro-5-methyl-cis-dienelactone => 2-Chloro-5-methylmaleylacetate. 2-Chloro-5-methyl-cis-dienelactone + H2O <=> 2-Chloro-5-methylmaleylacetate (R09222, EC 3.1.1.45). Catalysed by carboxymethylenebutenolidase: AU40_21710.
